Folate biosynthesis in Shewanella baltica
Subsystem of Shewanella_baltica_S30_bc25__testmultiplegenomes_RAST_fbamodel_SEED_model (TheMEMOLab/SalmonMicrobialGenomeAtlas_SMGA), a genome-scale metabolic model of Shewanella baltica. It holds 14 reactions and 18 genes.
The model file names no subsystems; reactions are grouped by the subsystem or pathway that their identifiers have in BiGG, VMH, KEGG or MetaCyc, so a group may be only a fragment of its pathway.

1. 5 6 7 8 tetrahydrobiopterin NAD plus oxidoreductase, EC 1.5.1.34, 1.6.99.7
   NADH + H+ + Dihydrobiopterin <=> NAD + Tetrahydrobiopterin  (cytosol_0)
   Genes: Shewanella_baltica_S30_bc25__testmultiplegenomes.RAST.CDS.3639

2. 5 6 7 8 tetrahydrobiopterin NADP plus oxidoreductase, EC 1.5.1.34
   NADPH + H+ + Dihydrobiopterin <=> NADP + Tetrahydrobiopterin  (cytosol_0)
   Genes: Shewanella_baltica_S30_bc25__testmultiplegenomes.RAST.CDS.3639

3. chorismate:L-glutamine aminotransferase, EC 2.6.1.85
   L-Glutamine + Chorismate <=> L-Glutamate + ADC  (cytosol_0)
   Genes: Shewanella_baltica_S30_bc25__testmultiplegenomes.RAST.CDS.598 or Shewanella_baltica_S30_bc25__testmultiplegenomes.RAST.CDS.2521

4. 7,8-dihydropteroate:L-glutamate ligase (ADP-forming), EC 6.3.2.12, 6.3.2.17
   ATP + L-Glutamate + Dihydropteroate => ADP + Phosphate + H+ + Dihydrofolate  (cytosol_0)
   Genes: Shewanella_baltica_S30_bc25__testmultiplegenomes.RAST.CDS.1612 and Shewanella_baltica_S30_bc25__testmultiplegenomes.RAST.CDS.1612

5. 4-amino-4-deoxychorismate pyruvate-lyase, EC 4.1.3.38
   ADC => Pyruvate + H+ + ABEE  (cytosol_0)
   Genes: Shewanella_baltica_S30_bc25__testmultiplegenomes.RAST.CDS.2510 or Shewanella_baltica_S30_bc25__testmultiplegenomes.RAST.CDS.1981

6. 2 amino 4 hydroxy 6 hydroxymethyl 7 8 dihydropteridine diphosphate 4 aminobenzoate 2 amino 4 hydroxydihydropteridine 6 methenyltransferase, EC 2.5.1.15
   ABEE + 2-Amino-4-hydroxy-6-hydroxymethyl-7-8-dihydropteridinediphosphate => PPi + H+ + Dihydropteroate  (cytosol_0)
   Genes: Shewanella_baltica_S30_bc25__testmultiplegenomes.RAST.CDS.1085 or (Shewanella_baltica_S30_bc25__testmultiplegenomes.RAST.CDS.3355 or Shewanella_baltica_S30_bc25__testmultiplegenomes.RAST.CDS.3747)

7. 2 amino 4 hydroxy 6 hydroxymethyl 7 8 dihydropteridine 4 aminobenzoate 2 amino 4 hydroxydihydropteridine 6 methenyltransferase, EC 2.5.1.15
   ABEE + 6-hydroxymethyl dihydropterin <=> H2O + Dihydropteroate  (cytosol_0)
   Genes: Shewanella_baltica_S30_bc25__testmultiplegenomes.RAST.CDS.1085 or (Shewanella_baltica_S30_bc25__testmultiplegenomes.RAST.CDS.3355 or Shewanella_baltica_S30_bc25__testmultiplegenomes.RAST.CDS.3747)

8. GTP 8 9 hydrolase, EC 3.5.4.16
   H2O + GTP => Formamidopyrimidine nucleoside triphosphate  (cytosol_0)
   Genes: Shewanella_baltica_S30_bc25__testmultiplegenomes.RAST.CDS.4202

9. formamidopyrimidine nucleoside triphosphate amidohydrolase, EC 3.5.4.16
   H2O + Formamidopyrimidine nucleoside triphosphate <=> Formate + H+ + 2,5-Diaminopyrimidine nucleoside triphosphate  (cytosol_0)
   Genes: Shewanella_baltica_S30_bc25__testmultiplegenomes.RAST.CDS.4202

10. 2 5 Diaminopyrimidine nucleoside triphosphate mutase, EC 3.5.4.16
   2,5-Diaminopyrimidine nucleoside triphosphate <=> 2,5-Diamino-6-(5'-triphosphoryl-3',4'-trihydroxy-2'-oxopentyl)- amino-4-oxopyrimidine  (cytosol_0)
   Genes: Shewanella_baltica_S30_bc25__testmultiplegenomes.RAST.CDS.4202

11. 2 Amino 4 hydroxy 6 erythro 1 2 3 trihydroxypropyl dihydropteridine triphosphate hydrolase, EC 3.5.4.16
   2,5-Diamino-6-(5'-triphosphoryl-3',4'-trihydroxy-2'-oxopentyl)- amino-4-oxopyrimidine => H2O + 7,8-Dihydroneopterin 3'-triphosphate  (cytosol_0)
   Genes: Shewanella_baltica_S30_bc25__testmultiplegenomes.RAST.CDS.1973 or Shewanella_baltica_S30_bc25__testmultiplegenomes.RAST.CDS.4202

12. 2 Amino 4 hydroxy 6 erythro 1 2 3 trihydroxypropyl dihydropteridine triphosphate phosphohydrolase alkaline optimum, EC 3.1.3.1
   3 H2O + 7,8-Dihydroneopterin 3'-triphosphate => 3 Phosphate + 3 H+ + Dihydroneopterin  (cytosol_0)
   Genes: (Shewanella_baltica_S30_bc25__testmultiplegenomes.RAST.CDS.4376 or Shewanella_baltica_S30_bc25__testmultiplegenomes.RAST.CDS.3780 or Shewanella_baltica_S30_bc25__testmultiplegenomes.RAST.CDS.3943 or Shewanella_baltica_S30_bc25__testmultiplegenomes.RAST.CDS.2419 or Shewanella_baltica_S30_bc25__testmultiplegenomes.RAST.CDS.3942) or Shewanella_baltica_S30_bc25__testmultiplegenomes.RAST.CDS.732

13. 2 amino 4 hydroxy 6 D erythro 1 2 3 trihydroxypropyl 7 8 dihydropteridine glycolaldehyde lyase, EC 4.1.2.25
   Dihydroneopterin <=> Glycolaldehyde + 6-hydroxymethyl dihydropterin  (cytosol_0)
   Genes: Shewanella_baltica_S30_bc25__testmultiplegenomes.RAST.CDS.3356

14. ATP 2 amino 4 hydroxy 6 hydroxymethyl 7 8 dihydropteridine 6 pyrophosphotransferase, EC 2.7.6.3
   ATP + 6-hydroxymethyl dihydropterin => AMP + H+ + 2-Amino-4-hydroxy-6-hydroxymethyl-7-8-dihydropteridinediphosphate  (cytosol_0)
   Genes: Shewanella_baltica_S30_bc25__testmultiplegenomes.RAST.CDS.3355 or Shewanella_baltica_S30_bc25__testmultiplegenomes.RAST.CDS.3747

Genes: Shewanella_baltica_S30_bc25__testmultiplegenomes.RAST.CDS.1085, Shewanella_baltica_S30_bc25__testmultiplegenomes.RAST.CDS.3355, Shewanella_baltica_S30_bc25__testmultiplegenomes.RAST.CDS.3747, Shewanella_baltica_S30_bc25__testmultiplegenomes.RAST.CDS.3356, Shewanella_baltica_S30_bc25__testmultiplegenomes.RAST.CDS.1973, Shewanella_baltica_S30_bc25__testmultiplegenomes.RAST.CDS.4202, Shewanella_baltica_S30_bc25__testmultiplegenomes.RAST.CDS.4376, Shewanella_baltica_S30_bc25__testmultiplegenomes.RAST.CDS.3780, Shewanella_baltica_S30_bc25__testmultiplegenomes.RAST.CDS.3943, Shewanella_baltica_S30_bc25__testmultiplegenomes.RAST.CDS.2419, Shewanella_baltica_S30_bc25__testmultiplegenomes.RAST.CDS.3942, Shewanella_baltica_S30_bc25__testmultiplegenomes.RAST.CDS.732, Shewanella_baltica_S30_bc25__testmultiplegenomes.RAST.CDS.3639, Shewanella_baltica_S30_bc25__testmultiplegenomes.RAST.CDS.2510, Shewanella_baltica_S30_bc25__testmultiplegenomes.RAST.CDS.1981, Shewanella_baltica_S30_bc25__testmultiplegenomes.RAST.CDS.598, Shewanella_baltica_S30_bc25__testmultiplegenomes.RAST.CDS.2521, Shewanella_baltica_S30_bc25__testmultiplegenomes.RAST.CDS.1612